Citric Acid Cycle in Eubacterium plexicaudatum ASF492
Subsystem of EMBL GEMs Eubacterium plexicaudatum ASF492, a genome-scale metabolic model of Eubacterium plexicaudatum ASF492. It holds 8 reactions and 8 genes.
The model file names no subsystems; reactions are grouped by the subsystem or pathway that their identifiers have in BiGG, VMH, KEGG or MetaCyc, so a group may be only a fragment of its pathway.

1. Oxoglutarate dehydrogenase (dihydrolipoamide S-succinyltransferase), EC 2.3.1.61
   CoA + S Succinyldihydrolipoamide => Succinyl-CoA + Dihydrolipoamide  (cytosol)

2. Fumarase, EC 4.2.1.2
   Fumarate + H2O <=> L-Malate  (cytosol)
   Genes: WP_004058238.1 and WP_004058241.1

3. Malate dehydrogenase, EC 1.1.1.37
   L-Malate + NAD+ <=> H+ + NADH + Oxaloacetate  (cytosol)
   Genes: WP_004053328.1 or WP_004064400.1

4. Citrate synthase, EC 2.3.3.3
   Acetyl-CoA + H2O + Oxaloacetate => Citrate + CoA + H+  (cytosol)
   Genes: WP_004053455.1 or WP_004061464.1

5. Aconitase, EC 4.2.1.3
   Citrate <=> Isocitrate  (cytosol)
   Genes: WP_004058355.1

6. Aconitase (half-reaction B, Isocitrate hydro-lyase), EC 4.2.1.3
   Cis-Aconitate + H2O <=> Isocitrate  (cytosol)
   Genes: WP_004058355.1

7. Isocitrate dehydrogenase (NADP), EC 1.1.1.42
   Isocitrate + NADP+ <=> 2-Oxoglutarate + CO2 + NADPH  (cytosol)
   Genes: WP_004052841.1

8. Aconitase (half-reaction A, Citrate hydro-lyase), EC 4.2.1.3
   Citrate <=> Cis-Aconitate + H2O  (cytosol)
   Genes: WP_004058355.1

Genes: WP_004058355.1, WP_004053455.1, WP_004061464.1, WP_004058238.1, WP_004058241.1, WP_004052841.1, WP_004053328.1, WP_004064400.1